Stanieria-Cyanosphaera (paromita98/RECONSTRUCTION-OF-GENOME-SCALE-METABOLIC-MODEL): fatty acid beta-oxidation II (peroxisome)
Organism: Stanieria cyanosphaera
44 reactions.

1. Succinyl-CoA:acetyl-CoA C-acyltransferase (rxn00598_c0), EC 2.3.1.9, 2.3.1.16
   CoA + 3-Oxoadipyl-CoA => Acetyl-CoA + Succinyl-CoA  (cytosol)
   KEGG R00829; MetaNetX MNXR94967

2. acetyl-CoA:propanoyl-CoA 2-C-acetyltransferase (rxn00676_c0), EC 2.3.1.9, 2.3.1.16
   Acetyl-CoA + Propionyl-CoA <=> CoA + 2-Methylacetoacetyl-CoA  (cytosol)
   KEGG R00927; MetaNetX MNXR95195

3. butanoyl-CoA:acetyl-CoA C-butanoyltransferase (rxn00874_c0), EC 2.3.1.9, 2.3.1.16
   Acetyl-CoA + Butyryl-CoA <=> CoA + 3-Oxohexanoyl-CoA  (cytosol)
   KEGG R01177; MetaNetX MNXR95196

4. (S)-Hydroxyhexanoyl-CoA:NAD+ oxidoreductase (rxn03249_c0), EC 1.1.1.35
   NAD + (S)-Hydroxyhexanoyl-CoA <=> H+ + NADH + 3-Oxohexanoyl-CoA  (cytosol)
   KEGG R04748; MetaNetX MNXR100543

5. Octanoyl-CoA:acetyl-CoA C-acyltransferase (rxn02680_c0), EC 2.3.1.9, 2.3.1.16
   Acetyl-CoA + Octanoyl-CoA <=> CoA + 3-Oxodecanoyl-CoA  (cytosol)
   KEGG R03778; MetaNetX MNXR95198

6. (S)-Hydroxydecanoyl-CoA:NAD+ oxidoreductase (rxn03244_c0), EC 1.1.1.35
   NAD + (S)-Hydroxydecanoyl-CoA <=> H+ + NADH + 3-Oxodecanoyl-CoA  (cytosol)
   KEGG R04743; MetaNetX MNXR100545

7. myristoyl-CoA:acetylCoA C-myristoyltransferase (rxn02804_c0), EC 2.3.1.9, 2.3.1.16
   Acetyl-CoA + Myristoyl-CoA <=> CoA + 3-Oxopalmitoyl-CoA  (cytosol)
   KEGG R03991; MetaNetX MNXR95203

8. (S)-3-Hydroxyhexadecanoyl-CoA:NAD+ oxidoreductase (rxn03239_c0), EC 1.1.1.35
   NAD + (S)-3-Hydroxyhexadecanoyl-CoA <=> H+ + NADH + 3-Oxopalmitoyl-CoA  (cytosol)
   KEGG R04737; MetaNetX MNXR100548

9. Decanoyl-CoA:acetyl-CoA C-acyltransferase (rxn03243_c0), EC 2.3.1.9, 2.3.1.16
   Acetyl-CoA + Decanoyl-CoA <=> CoA + 3-Oxododecanoyl-CoA  (cytosol)
   KEGG R04742; MetaNetX MNXR95200

10. (S)-3-Hydroxydodecanoyl-CoA:NAD+ oxidoreductase (rxn03242_c0), EC 1.1.1.35
   NAD + (S)-3-Hydroxydodecanoyl-CoA <=> H+ + NADH + 3-Oxododecanoyl-CoA  (cytosol)
   KEGG R04741; MetaNetX MNXR100546

11. Hexanoyl-CoA:acetyl-CoA C-acyltransferase (rxn03248_c0), EC 2.3.1.9, 2.3.1.16
   Acetyl-CoA + Hexanoyl-CoA <=> CoA + 3-Oxooctanoyl-CoA  (cytosol)
   KEGG R04747; MetaNetX MNXR109092

12. (S)-Hydroxyoctanoyl-CoA:NAD+ oxidoreductase (rxn03246_c0), EC 1.1.1.35
   NAD + (S)-Hydroxyoctanoyl-CoA <=> H+ + NADH + 3-Oxooctanoyl-CoA  (cytosol)
   KEGG R04745; MetaNetX MNXR100544

13. rxn03796 (rxn03796_c0), EC 2.3.1.9, 2.3.1.16
   CoA + Benzoyl acetyl-CoA <=> H+ + Acetyl-CoA + Benzoyl-CoA  (cytosol)
   KEGG R05506; MetaNetX MNXR109642

14. Acyl-CoA:acetyl-CoA C-acyltransferase (rxn05831_c0), EC 2.3.1.9, 2.3.1.16
   Acetyl-CoA + Acyl-CoA <=> CoA + 3-Oxoacyl-CoA  (cytosol)
   KEGG R00391; MetaNetX MNXR100928

15. (3S)-3-Hydroxyacyl-CoA:NAD+ oxidoreductase (rxn06037_c0), EC 1.1.1.35
   NAD + (S)-3-Hydroxyacyl-CoA <=> H+ + NADH + 3-Oxoacyl-CoA  (cytosol)
   KEGG R01778; MetaNetX MNXR100551

16. Lauroyl-CoA:acetyl-CoA C-acyltransferase (rxn06510_c0), EC 2.3.1.9, 2.3.1.16
   Acetyl-CoA + Lauroyl-CoA <=> CoA + 3-Oxotetradecanoyl-CoA  (cytosol)
   KEGG R03858; MetaNetX MNXR95201

17. (S)-3-Hydroxytetradecanoyl-CoA:NAD+ oxidoreductase (rxn06777_c0), EC 1.1.1.35
   H+ + NADH + 3-Oxotetradecanoyl-CoA => NAD + (S)-3-Hydroxytetradecanoyl-CoA  (cytosol)
   KEGG R04739; MetaNetX MNXR100547

18. rxn07681 (rxn07681_c0), EC 2.3.1.9, 2.3.1.16
   Acetyl-CoA + OPC6-CoA <=> CoA + 3-Oxo-OPC8-CoA  (cytosol)
   KEGG R07891; MetaNetX MNXR111474

19. rxn07680 (rxn07680_c0), EC 1.1.1.35
   NAD + 3-Hydroxy-OPC8-CoA <=> H+ + NADH + 3-Oxo-OPC8-CoA  (cytosol)
   KEGG R07890; MetaNetX MNXR111473

20. rxn07685 (rxn07685_c0), EC 2.3.1.9, 2.3.1.16
   Acetyl-CoA + OPC4-CoA <=> CoA + 3-Oxo-OPC6-CoA  (cytosol)
   KEGG R07895; MetaNetX MNXR111478

21. rxn07684 (rxn07684_c0), EC 1.1.1.35
   NAD + 3-Hydroxy-OPC6-CoA <=> H+ + NADH + 3-Oxo-OPC6-CoA  (cytosol)
   KEGG R07894; MetaNetX MNXR111477

22. rxn07689 (rxn07689_c0), EC 2.3.1.9, 2.3.1.16
   Acetyl-CoA + (+)-7-Isojasmonic acid CoA <=> CoA + 3-Oxo-OPC4-CoA  (cytosol)
   KEGG R07899; MetaNetX MNXR111482

23. rxn07688 (rxn07688_c0), EC 1.1.1.35
   NAD + 3-Hydroxy-OPC4-CoA <=> H+ + NADH + 3-Oxo-OPC4-CoA  (cytosol)
   KEGG R07898; MetaNetX MNXR111481

24. rxn07727 (rxn07727_c0), EC 2.3.1.9, 2.3.1.16
   Acetyl-CoA + (4Z,7Z,10Z,13Z,16Z,19Z)-Docosahexaenoyl-CoA <=> CoA + (6Z,9Z,12Z,15Z,18Z,21Z)-3-Oxotetracosahexa-6,9,12,15,18,21-enoyl-CoA  (cytosol)
   KEGG R07937; MetaNetX MNXR111520

25. rxn07743 (rxn07743_c0), EC 2.3.1.9, 2.3.1.16
   Acetyl-CoA + (4Z,7Z,10Z,13Z,16Z)-Docosapentaenoyl-CoA <=> CoA + (6Z,9Z,12Z,15Z,18Z)-3-Oxotetracosapenta-6,9,12,15,18-enoyl-CoA  (cytosol)
   KEGG R07953; MetaNetX MNXR111536

26. 7-methyl-3-oxo-6-octenoyl-CoA:acetyl-CoA C-acyltransferase (rxn07880_c0), EC 2.3.1.9, 2.3.1.16
   CoA + 7-Methyl-3-oxo-6-octenoyl-CoA <=> Acetyl-CoA + 5-Methylhex-4-enoyl-CoA  (cytosol)
   KEGG R08091; MetaNetX MNXR111670

27. 3-methylcrotonyl-CoA:acetyl-CoA C-acyltransferase (rxn07884_c0), EC 2.3.1.9, 2.3.1.16
   CoA + 5-Methyl-3-oxo-4-hexenoyl-CoA <=> H+ + Acetyl-CoA + Dimethylacryloyl-CoA  (cytosol)
   KEGG R08095; MetaNetX MNXR111674

28. (S)-3-Hydroxybutanoyl-CoA:NAD+ oxidoreductase (rxn01451_c0), EC 1.1.1.35
   NAD + (S)-3-Hydroxybutyryl-CoA <=> H+ + NADH + Acetoacetyl-CoA  (cytosol)
   KEGG R01975; MetaNetX MNXR100541

29. 3-Hydroxypropionyl-CoA hydro-lyase (rxn02181_c0), EC 4.2.1.116
   3-Hydroxypropanoyl-CoA <=> H2O + Acrylyl-CoA  (cytosol)
   KEGG R03045; MetaNetX MNXR100691

30. 3alpha,7alpha,24-trihydroxy-5beta-cholestanoyl-CoA:NAD+ oxidoreductase (rxn03287_c0), EC 1.1.1.35
   NAD + 3alpha,7alpha,24-Trihydroxy-5beta-cholestanoyl-CoA <=> H+ + NADH + 3alpha,7alpha-Dihydroxy-5beta-24-oxocholestanoyl-CoA  (cytosol)
   KEGG R04810; MetaNetX MNXR109134

31. acetyl-CoA C-acyltransferase, putative / 3-ketoacyl-CoA thiolase, putative (rxn03288_c0), EC 2.3.1.9, 2.3.1.16
   CoA + 3alpha,7alpha-Dihydroxy-5beta-24-oxocholestanoyl-CoA => Propionyl-CoA + Chenodeoxyglycocholoyl-CoA  (cytosol)

32. 3alpha,7alpha,12alpha,24-tetrahydroxy-5beta-cholestanoyl-CoA:NAD+ oxidoreductase (rxn03289_c0), EC 1.1.1.35
   NAD + 3alpha,7alpha,12alpha,24-Tetrahydroxy-5beta-cholestanoyl-CoA <=> H+ + NADH + 3alpha,7alpha,12alpha-Trihydroxy-5beta-24-oxocholestanoyl-CoA  (cytosol)
   KEGG R04812; MetaNetX MNXR109136

33. 3alpha,7alpha,12alpha,24-tetrahydroxy-5beta-cholestanoyl-CoA:NAD+ oxidoreductase (rxn15495_c0), EC 1.1.1.35
   NAD + (24R,25R)-3alpha,7alpha,12alpha,24-Tetrahydroxy-5beta-cholestan-26- oyl-CoA <=> H+ + NADH + 3alpha,7alpha,12alpha-Trihydroxy-5beta-24-oxocholestanoyl-CoA  (cytosol)

34. (3S)-3-Hydroxyacyl-CoA:NAD+ oxidoreductase (rxn03860_c0), EC 1.1.1.35
   NAD + (Hydroxymethylphenyl)succinyl-CoA <=> H+ + NADH + Benzoylsuccinyl-CoA  (cytosol)
   KEGG R05575; MetaNetX MNXR109693

35. (S)-3-hydroxyacyl-CoA:NAD+ oxidoreductase (rxn04750_c0), EC 1.1.1.35
   H+ + NADH + 3-Oxoadipyl-CoA => NAD + (3S)-3-Hydroxyadipyl-CoA  (cytosol)
   KEGG R06941; MetaNetX MNXR100555

36. 3-hydroxy-5-methylhex-4-enoyl-CoA:NAD+ oxidoreductase (rxn07883_c0), EC 1.1.1.35
   NAD + 3-Hydroxy-5-methylhex-4-enoyl-CoA <=> H+ + NADH + 5-Methyl-3-oxo-4-hexenoyl-CoA  (cytosol)
   KEGG R08094; MetaNetX MNXR111673

37. 3-hydroxyacyl-CoA dehydrogenase (3-oxooctadecanoyl-CoA) (rxn08700_c0), EC 1.1.1.35
   NAD + (S)-3-Hydroxyoctadecanoyl-CoA => H+ + NADH + 3-Oxostearoyl-CoA  (cytosol)

38. 3-ketoacyl-CoA thiolase (rxn08767_c0), EC 2.3.1.9, 2.3.1.16
   CoA + 3-Oxostearoyl-CoA => H+ + Acetyl-CoA + Palmitoyl-CoA  (cytosol)

39. acyl-CoA oxidase (hexadecanoyl-CoA), peroxisomal (rxn09476_c0), EC 1.3.3.6
   O2 + Palmitoyl-CoA => H2O2 + (2E)-Hexadecenoyl-CoA  (cytosol)

40. acyl-CoA oxidase (octadecanoyl-CoA), peroxisomal (rxn09475_c0), EC 1.3.3.6
   H+ + O2 + strcoa => H2O2 + (2E)-Octadecenoyl-CoA  (cytosol)

41. acyl-CoA oxidase (rxn09477_c0), EC 1.3.3.6
   O2 + Myristoyl-CoA => H2O2 + (2E)-Tetradecenoyl-CoA  (cytosol)

42. acyl-CoA oxidase (dodecanoyl-CoA), peroxisomal (rxn09478_c0), EC 1.3.3.6
   O2 + Lauroyl-CoA => H2O2 + (2E)-Dodecenoyl-CoA  (cytosol)

43. acyl-CoA oxidase (decanoyl-CoA), peroxisomal (rxn09479_c0), EC 1.3.3.6
   O2 + Decanoyl-CoA => H2O2 + (2E)-Decenoyl-CoA  (cytosol)

44. 3-Hydroxy-2-methylpropanoate:NAD+ oxidoreductase (rxn15510_c0), EC 1.1.1.31
   NAD + (2R)-3-hydroxy-2-methylpropanoate <=> H+ + NADH + (2S)-2-methyl-3-oxopropanoate  (cytosol)